Biosynthesis of siderophore group nonribosomal peptides - Pseudoalteromonas sp. R3
KEGG pathway psrr01053
Organism: Pseudoalteromonas sp. R3 (Prokaryotes > Bacteria > other Gammaproteobacteria > Pseudoalteromonas)
Derived from the reference map by orthology, which does not show that the pathway is active here.
Class: Metabolism > Metabolism of terpenoids and polyketides

## Reactions
  Chorismate <=> Isochorismate (R01717, EC 5.4.4.2). Catalysed by isochorismate synthase: ELR70_23360.
  Isochorismate => (2S,3S)-2,3-Dihydro-2,3-dihydroxybenzoate. Isochorismate + H2O <=> (2S,3S)-2,3-Dihydro-2,3-dihydroxybenzoate + Pyruvate (R03037, EC 3.3.2.1). Catalysed by bifunctional isochorismate lyase / aryl carrier protein: ELR70_23370.
  (2S,3S)-2,3-Dihydro-2,3-dihydroxybenzoate => 2,3-Dihydroxybenzoate. (2S,3S)-2,3-Dihydro-2,3-dihydroxybenzoate + NAD+ <=> 2,3-Dihydroxybenzoate + NADH + H+ (R01505, EC 1.3.1.28). Catalysed by 2,3-dihydro-2,3-dihydroxybenzoate dehydrogenase: dhbA (ELR70_23380).
  2,3-Dihydroxybenzoate => Enterochelin. 6 ATP + 3 2,3-Dihydroxybenzoate + 3 L-Serine <=> Enterochelin + 6 AMP + 6 Diphosphate (R07644, EC 6.3.2.14). Catalysed by bifunctional isochorismate lyase / aryl carrier protein: ELR70_23370; enterobactin synthetase component D / holo-[acyl-carrier protein] synthase: ELR70_23345; 2,3-dihydroxybenzoate---[aryl-carrier protein] ligase: ELR70_23365.

## Other genes on the map
  /: holo-[acyl-carrier protein] synthase [EC:6.3.2.14 2.7.8.7]
